One subsystem of Path2Models BMID000000141375, a genome-scale metabolic model of Yersinia pestis bv. Antiqua (strain Nepal516): 37 reactions and 50 genes.
The model assigns no subsystems; reactions are grouped by the KEGG pathway of their KEGG reaction, so a group may be only a fragment of its pathway. Arrows are two-way because the pipeline did not curate directions.

- CoA + acetyl phosphate(2-) <=> acetyl-CoA(4-) + phosphate in the intracellular. acetyl-CoA:phosphate acetyltransferase (EC 2.3.1.8), encoded by YPN_2159. KEGG R00230.
- dihydrolipoylprotein + acetyl-CoA(4-) <=> CoA + [Dihydrolipoyllysine-residue acetyltransferase] S-acetyldihydrolipoyllysine in the intracellular. acetyl-CoA:enzyme N6-(dihydrolipoyl)lysine S-acetyltransferase (EC 2.3.1.12), encoded by YPN_0670 or YPN_0050 or YPN_0669 or YPN_0671. KEGG R02569.
- H(+) + [Dihydrolipoyllysine-residue acetyltransferase] S-acetyldihydrolipoyllysine + Thiamine diphosphate <=> 2-Hydroxyethyl-ThPP + Enzyme N6-(lipoyl)lysine in the intracellular. R03270 (EC 1.2.4.1), encoded by YPN_0669 or YPN_0050 or YPN_0670 or YPN_0671. KEGG R03270.
- H(+) + H(+) + pyruvate + Thiamine diphosphate <=> CO(2) + 2-Hydroxyethyl-ThPP in the intracellular. pyruvate:thiamin diphosphate acetaldehydetransferase (decarboxylating) (EC 1.2.4.1, 2.2.1.6, 4.1.1.1), encoded by YPN_0669 or YPN_0066 or YPN_0067 or YPN_0407 or YPN_0408 or YPN_1755 or YPN_1756 or YPN_0050 or YPN_0670 or YPN_0671. KEGG R00014.
- CO(2) + ADP + phosphoenolpyruvate <=> ATP + oxaloacetate in the intracellular. ATP:oxaloacetate carboxy-lyase (transphosphorylating;phosphoenolpyruvate-forming) (EC 4.1.1.49), encoded by YPN_3927 or YPN_0040. KEGG R00341.
- H(+) + NADH(2-) + oxaloacetate <=> NAD(+) + (S)-malate in the intracellular. (S)-malate:NAD+ oxidoreductase (EC 1.1.1.299, 1.1.1.37, 1.1.1.38), encoded by YPN_3260. KEGG R00342.
- H2O + fumarate(2-) <=> (S)-malate in the intracellular. (S)-malate hydro-lyase (fumarate-forming) (EC 4.2.1.2), encoded by YPN_0758 or YPN_1736. KEGG R01082.
- NAD(+) + (S)-malate <=> NADH(2-) + CO(2) + pyruvate in the intracellular. (S)-malate:NAD+ oxidoreductase (decarboxylating) (EC 1.1.1.38, 1.1.1.39, 1.1.1.40, 4.1.1.3), encoded by YPN_2468 or YPN_1351. KEGG R00214.
- H(+) + oxaloacetate + phosphate <=> CO(2) + H2O + phosphoenolpyruvate in the intracellular. phosphate:oxaloacetate carboxy-lyase (adding phosphate;phosphoenolpyruvate-forming) (EC 4.1.1.31), encoded by YPN_0040 or YPN_3927. KEGG R00345.
- CO(2) + pyruvate + NADPH <=> NADP(+) + (S)-malate in the intracellular. (S)-Malate:NADP+ oxidoreductase(oxaloacetate-decarboxylating) (EC 1.1.1.38, 1.1.1.39, 1.1.1.40, 4.1.1.3), encoded by YPN_1351. KEGG R00216.
- H2O + acetyl-CoA(4-) + glyoxylate <=> H(+) + CoA + (S)-malate in the intracellular. acetyl-CoA:glyoxylate C-acetyltransferase (thioester-hydrolysing, carboxymethyl-forming) (EC 2.3.3.9, 4.1.3.2), encoded by YPN_0014. KEGG R00472.
- pyruvate + (S)-malate <=> (S)-lactate + oxaloacetate in the intracellular. (S)-Lactate:oxaloacetate oxidoreductase (EC 1.1.99.7), encoded by YPN_2411. KEGG R01447.
- 2 H(+) + pyruvate + 2 ferrocytochrome c <=> (S)-lactate + 2 ferricytochrome c in the intracellular. (S)-Lactate:ferricytochrome-c 2-oxidoreductase (EC 1.1.2.3), encoded by YPN_2411. KEGG R00196.
- H(+) + NADH(2-) + pyruvate <=> (S)-lactate + NAD(+) in the intracellular. (S)-Lactate:NAD+ oxidoreductase (EC 1.1.1.27), encoded by YPN_2411. KEGG R00703.
- H(+) + NADH(2-) + Enzyme N6-(lipoyl)lysine <=> dihydrolipoylprotein + NAD(+) in the intracellular. enzyme N6-(dihydrolipoyl)lysine:NAD+ oxidoreductase (EC 1.8.1.4), encoded by YPN_0050 or YPN_0671 or YPN_2884 or YPN_2885 or YPN_0669 or YPN_0670. KEGG R07618.
- H(+) + NADH(2-) + acetyl-CoA(4-) <=> CoA + acetaldehyde + NAD(+) in the intracellular. acetaldehyde:NAD+ oxidoreductase (CoA-acetylating) (EC 1.2.1.10), encoded by YPN_1646. KEGG R00228.
- H(+) + NADH(2-) + pyruvate <=> (R)-lactate + NAD(+) in the intracellular. (R)-Lactate:NAD+ oxidoreductase (EC 1.1.1.28), encoded by YPN_1788 or YPN_2800. KEGG R00704.
- H(+) + (R)-lactate + glutathione <=> (R)-S-lactoylglutathionate(1-) + H2O in the intracellular. (R)-S-Lactoylglutathione hydrolase (EC 3.1.2.6), encoded by YPN_2919. KEGG R01736.
- methylglyoxal + glutathione <=> (R)-S-lactoylglutathionate(1-) in the intracellular. (R)-S-Lactoylglutathione methylglyoxal-lyase (isomerizing) (EC 4.4.1.5), encoded by YPN_1836. KEGG R02530.
- H(+) + oxaloacetate + GTP <=> CO(2) + GDP(2-) + phosphoenolpyruvate in the intracellular. GTP:oxaloacetate carboxy-lyase (adding GTP;phosphoenolpyruvate-forming) (EC 4.1.1.32), encoded by YPN_0040 or YPN_3927. KEGG R00431.
- H2O + pyruvate + Ubiquinone <=> CO(2) + acetate + Ubiquinol in the intracellular. pyruvate:ubiquinone oxidoreductase (EC 1.2.5.1), encoded by YPN_2623. KEGG R03145.
- acetyl phosphate(2-) + ADP <=> acetate + ATP in the intracellular. ATP:acetate phosphotransferase (EC 2.7.2.1, 2.7.2.15), encoded by YPN_2158. KEGG R00315.
- H(+) + acetate + ATP <=> diphosphate(3-) + acetyl AMP in the intracellular. ATP:acetate adenylyltransferase (EC 6.2.1.1), encoded by YPN_3416. KEGG R00316.
- H(+) + AMP + acetyl-CoA(4-) <=> CoA + acetyl AMP in the intracellular. acetyl adenylate:CoA acetyltransferase (EC 6.2.1.1), encoded by YPN_3416. KEGG R00236.
- acetyl phosphate(2-) + phosphate <=> diphosphate(3-) + acetate in the intracellular. diphosphate:acetate phosphotransferase (EC 2.7.2.12), encoded by YPN_2158. KEGG R00320.
- H2O + acetyl phosphate(2-) <=> H(+) + acetate + phosphate in the intracellular. Acetyl phosphate phosphohydrolase (EC 3.6.1.7), encoded by YPN_2533. KEGG R00317.
- CoA + acetate + ATP <=> acetyl-CoA(4-) + ADP + phosphate in the intracellular. Acetate:CoA ligase (ADP-forming) (EC 6.2.1.13), encoded by YPN_3416. KEGG R00229.
- H2O + acetyl-CoA(4-) + 3-methyl-2-oxobutanoate <=> H(+) + CoA + (2S)-2-isopropylmalate(2-) in the intracellular. acetyl-CoA:3-methyl-2-oxobutanoate C-acetyltransferase (thioester-hydrolysing, carboxymethyl-forming) (EC 2.3.3.13, 4.1.3.12), encoded by YPN_0403. KEGG R01213.
- CoA + pyruvate <=> acetyl-CoA(4-) + formate in the intracellular. Acetyl-CoA:formate C-acetyltransferase (EC 1.97.1.4, 2.3.1.54), encoded by YPN_2594 or YPN_0050 or YPN_0669 or YPN_0670 or YPN_0671. KEGG R00212.
- H(+) + malonyl-CoA(5-) + ADP + phosphate <=> acetyl-CoA(4-) + ATP + bicarbonate in the intracellular. Acetyl-CoA:carbon-dioxide ligase (ADP-forming) (EC 6.4.1.2), encoded by YPN_2179 or YPN_2940 or YPN_3512 or YPN_3513. KEGG R00742.
- H(+) + CO(2) + reduced ferredoxin + acetyl-CoA(4-) <=> CoA + oxidized ferredoxin + pyruvate in the intracellular. pyruvate:ferredoxin 2-oxidoreductase (CoA-acetylating) (EC 1.2.7.-, 1.2.7.1), encoded by YPN_0050 or YPN_0669 or YPN_0670 or YPN_0671 or YPN_2594 or YPN_1793. KEGG R01196.
- pyruvate + ATP <=> H(+) + ADP + phosphoenolpyruvate in the intracellular. ATP:pyruvate 2-O-phosphotransferase (EC 2.7.1.40), encoded by YPN_1541 or YPN_1847 or YPN_1255 or YPN_1863. KEGG R00200.
- H2O + pyruvate + ATP <=> 2 H(+) + AMP + phosphoenolpyruvate + phosphate in the intracellular. ATP:pyruvate,water phosphotransferase (EC 2.7.9.2), encoded by YPN_1863 or YPN_1541 or YPN_1847. KEGG R00199.
- pyruvate + ribonucleoside triphosphate <=> ribonucleoside diphosphate + phosphoenolpyruvate in the intracellular. NTP:pyruvate O2-phosphotransferase (EC 2.7.1.40), encoded by YPN_1541 or YPN_1847 or YPN_1863. KEGG R02320.
- H(+) + CO(2) + phosphoenolpyruvate + IDP <=> ITP(3-) + oxaloacetate in the intracellular. ITP:oxaloacetate carboxy-lyase (adding ITP; phosphoenolpyruvate-forming) (EC 4.1.1.32, 4.1.1.49), encoded by YPN_0040 or YPN_3927. KEGG R00726.
- H(+) + oxaloacetate + NADPH <=> NADP(+) + (S)-malate in the intracellular. (S)-malate:NADP+ oxidoreductase (EC 1.1.1.299, 1.1.1.82), encoded by YPN_3260. KEGG R00343.
- succinate(2-) + Ubiquinone <=> Ubiquinol + fumarate(2-) in the intracellular. Succinate:ubiquinone oxidoreductase (EC 1.3.5.1), encoded by YPN_2886 or YPN_2887 or YPN_2888 or YPN_2889 or YPN_3311 or YPN_3312 or YPN_3313 or YPN_3314. KEGG R02164.

Genes: YPN_0669, YPN_0066, YPN_0067, YPN_0407, YPN_0408, YPN_1755, YPN_1756, YPN_0050, YPN_0670, YPN_0671, YPN_1541, YPN_1847, YPN_1255, YPN_1863, YPN_2884, YPN_2885, YPN_3927, YPN_0040, YPN_0758, YPN_1736, YPN_3260, YPN_0403, YPN_1646, YPN_2159, YPN_2158, YPN_1836, YPN_1788, YPN_2800, YPN_2919, YPN_2468, YPN_1351, YPN_2594, YPN_0014, YPN_2411, YPN_2623, YPN_3416, YPN_2179, YPN_2940, YPN_3512, YPN_3513, YPN_2533, YPN_1793, YPN_2886, YPN_2887, YPN_2888, YPN_2889, YPN_3311, YPN_3312, YPN_3313, YPN_3314

Subsystem: Pyruvate metabolism